Fatty acid metabolism - Papilio machaon (common yellow swallowtail)
KEGG pathway pmac01212
Organism: Papilio machaon (common yellow swallowtail) (Eukaryotes > Animals > Insects > Lepidoptera)
Derived from the reference map by orthology, which does not show that the pathway is active here.
Class: Pathway map

## Fatty acid biosynthesis, elongation (module M00083, complete in this genome)
Step 1: Acetyl-[acyl-carrier protein] + Malonyl-[acyl-carrier protein] => Acetoacetyl-[acp]. Acetyl-[acyl-carrier protein] + Malonyl-[acyl-carrier protein] <=> Acetoacetyl-[acp] + CO2 + Acyl-carrier protein (R04355, EC 2.3.1.179, 2.3.1.85). Catalysed by fatty acid synthase, animal type: FASN3 (106713011), 106716463, 106718579, FASN1 (106718893); 3-oxoacyl-[acyl-carrier-protein] synthase II: 106720376.
Step 2: Acetoacetyl-[acp] => (3R)-3-Hydroxybutanoyl-[acyl-carrier protein]. (3R)-3-Hydroxybutanoyl-[acyl-carrier protein] + NADP+ <=> Acetoacetyl-[acp] + NADPH + H+ (R04533, EC 2.3.1.85). Catalysed by fatty acid synthase, animal type: FASN3, 106716463, 106718579, FASN1.
Step 3: (3R)-3-Hydroxybutanoyl-[acyl-carrier protein] => But-2-enoyl-[acyl-carrier protein]. (3R)-3-Hydroxybutanoyl-[acyl-carrier protein] <=> But-2-enoyl-[acyl-carrier protein] + H2O (R04428, EC 2.3.1.85). Catalysed by fatty acid synthase, animal type: FASN3, 106716463, 106718579, FASN1.
Step 4: But-2-enoyl-[acyl-carrier protein] => Butyryl-[acp]. Butyryl-[acp] + NADP+ <=> But-2-enoyl-[acyl-carrier protein] + NADPH + H+ (R04430, EC 2.3.1.85, 1.3.1.-). Catalysed by fatty acid synthase, animal type: FASN3, 106716463, 106718579, FASN1; mitochondrial enoyl-[acyl-carrier protein] reductase / trans-2-enoyl-CoA reductase: 106712097, 106712126.
Step 5: Butyryl-[acp] + Malonyl-[acyl-carrier protein] => 3-Oxohexanoyl-[acp]. Butyryl-[acp] + Malonyl-[acyl-carrier protein] <=> 3-Oxohexanoyl-[acp] + CO2 + Acyl-carrier protein (R04952, EC 2.3.1.179, 2.3.1.85). Catalysed by fatty acid synthase, animal type: FASN3, 106716463, 106718579, FASN1; 3-oxoacyl-[acyl-carrier-protein] synthase II: 106720376.
Step 6: 3-Oxohexanoyl-[acp] => (3R)-3-Hydroxyhexanoyl-[acyl-carrier protein]. (3R)-3-Hydroxyhexanoyl-[acyl-carrier protein] + NADP+ <=> 3-Oxohexanoyl-[acp] + NADPH + H+ (R04953, EC 2.3.1.85). Catalysed by fatty acid synthase, animal type: FASN3, 106716463, 106718579, FASN1.
Step 7: (3R)-3-Hydroxyhexanoyl-[acyl-carrier protein] => trans-Hex-2-enoyl-[acp]. (3R)-3-Hydroxyhexanoyl-[acyl-carrier protein] <=> trans-Hex-2-enoyl-[acp] + H2O (R04954, EC 2.3.1.85). Catalysed by fatty acid synthase, animal type: FASN3, 106716463, 106718579, FASN1.
Step 8: trans-Hex-2-enoyl-[acp] => Hexanoyl-[acp]. Hexanoyl-[acp] + NADP+ <=> trans-Hex-2-enoyl-[acp] + NADPH + H+ (R04956, EC 2.3.1.85, 1.3.1.-). Catalysed by fatty acid synthase, animal type: FASN3, 106716463, 106718579, FASN1; mitochondrial enoyl-[acyl-carrier protein] reductase / trans-2-enoyl-CoA reductase: 106712097, 106712126.
Step 9: Hexanoyl-[acp] + Malonyl-[acyl-carrier protein] => 3-Oxooctanoyl-[acp]. Hexanoyl-[acp] + Malonyl-[acyl-carrier protein] <=> 3-Oxooctanoyl-[acp] + CO2 + Acyl-carrier protein (R04957, EC 2.3.1.179, 2.3.1.85). Catalysed by fatty acid synthase, animal type: FASN3, 106716463, 106718579, FASN1; 3-oxoacyl-[acyl-carrier-protein] synthase II: 106720376.
Step 10: 3-Oxooctanoyl-[acp] => (3R)-3-Hydroxyoctanoyl-[acyl-carrier protein]. (3R)-3-Hydroxyoctanoyl-[acyl-carrier protein] + NADP+ <=> 3-Oxooctanoyl-[acp] + NADPH + H+ (R04536, EC 2.3.1.85). Catalysed by fatty acid synthase, animal type: FASN3, 106716463, 106718579, FASN1.
Step 11: (3R)-3-Hydroxyoctanoyl-[acyl-carrier protein] => trans-Oct-2-enoyl-[acp]. (3R)-3-Hydroxyoctanoyl-[acyl-carrier protein] <=> trans-Oct-2-enoyl-[acp] + H2O (R04537, EC 2.3.1.85). Catalysed by fatty acid synthase, animal type: FASN3, 106716463, 106718579, FASN1.
Step 12: trans-Oct-2-enoyl-[acp] => Octanoyl-[acp]. Octanoyl-[acp] + NADP+ <=> trans-Oct-2-enoyl-[acp] + NADPH + H+ (R04959, EC 2.3.1.85, 1.3.1.-). Catalysed by fatty acid synthase, animal type: FASN3, 106716463, 106718579, FASN1; mitochondrial enoyl-[acyl-carrier protein] reductase / trans-2-enoyl-CoA reductase: 106712097, 106712126.
Step 13: Octanoyl-[acp] + Malonyl-[acyl-carrier protein] => 3-Oxodecanoyl-[acp]. Octanoyl-[acp] + Malonyl-[acyl-carrier protein] <=> 3-Oxodecanoyl-[acp] + CO2 + Acyl-carrier protein (R04960, EC 2.3.1.179, 2.3.1.85). Catalysed by fatty acid synthase, animal type: FASN3, 106716463, 106718579, FASN1; 3-oxoacyl-[acyl-carrier-protein] synthase II: 106720376.
Step 14: 3-Oxodecanoyl-[acp] => (3R)-3-Hydroxydecanoyl-[acyl-carrier protein]. (3R)-3-Hydroxydecanoyl-[acyl-carrier protein] + NADP+ <=> 3-Oxodecanoyl-[acp] + NADPH (R04534, EC 2.3.1.85). Catalysed by fatty acid synthase, animal type: FASN3, 106716463, 106718579, FASN1.
Step 15: (3R)-3-Hydroxydecanoyl-[acyl-carrier protein] => trans-Dec-2-enoyl-[acp]. (3R)-3-Hydroxydecanoyl-[acyl-carrier protein] <=> trans-Dec-2-enoyl-[acp] + H2O (R04535, EC 2.3.1.85). Catalysed by fatty acid synthase, animal type: FASN3, 106716463, 106718579, FASN1.
Step 16: trans-Dec-2-enoyl-[acp] => Decanoyl-[acp]. Decanoyl-[acp] + NADP+ <=> trans-Dec-2-enoyl-[acp] + NADPH + H+ (R04962, EC 2.3.1.85, 1.3.1.-). Catalysed by fatty acid synthase, animal type: FASN3, 106716463, 106718579, FASN1; mitochondrial enoyl-[acyl-carrier protein] reductase / trans-2-enoyl-CoA reductase: 106712097, 106712126.
Step 17: Decanoyl-[acp] + Malonyl-[acyl-carrier protein] => 3-Oxododecanoyl-[acp]. Decanoyl-[acp] + Malonyl-[acyl-carrier protein] <=> 3-Oxododecanoyl-[acp] + CO2 + Acyl-carrier protein (R04963, EC 2.3.1.179, 2.3.1.85). Catalysed by fatty acid synthase, animal type: FASN3, 106716463, 106718579, FASN1; 3-oxoacyl-[acyl-carrier-protein] synthase II: 106720376.
Step 18: 3-Oxododecanoyl-[acp] => (3R)-3-Hydroxydodecanoyl-[acyl-carrier protein]. (3R)-3-Hydroxydodecanoyl-[acyl-carrier protein] + NADP+ <=> 3-Oxododecanoyl-[acp] + NADPH + H+ (R04964, EC 2.3.1.85). Catalysed by fatty acid synthase, animal type: FASN3, 106716463, 106718579, FASN1.
Step 19: (3R)-3-Hydroxydodecanoyl-[acyl-carrier protein] => trans-Dodec-2-enoyl-[acp]. (3R)-3-Hydroxydodecanoyl-[acyl-carrier protein] <=> trans-Dodec-2-enoyl-[acp] + H2O (R04965, EC 2.3.1.85). Catalysed by fatty acid synthase, animal type: FASN3, 106716463, 106718579, FASN1.
Step 20: trans-Dodec-2-enoyl-[acp] => Dodecanoyl-[acyl-carrier protein]. Dodecanoyl-[acyl-carrier protein] + NADP+ <=> trans-Dodec-2-enoyl-[acp] + NADPH + H+ (R04725, EC 2.3.1.85, 1.3.1.-). Catalysed by fatty acid synthase, animal type: FASN3, 106716463, 106718579, FASN1; mitochondrial enoyl-[acyl-carrier protein] reductase / trans-2-enoyl-CoA reductase: 106712097, 106712126.
Step 21: Dodecanoyl-[acyl-carrier protein] + Malonyl-[acyl-carrier protein] => 3-Oxotetradecanoyl-[acp]. Dodecanoyl-[acyl-carrier protein] + Malonyl-[acyl-carrier protein] <=> 3-Oxotetradecanoyl-[acp] + CO2 + Acyl-carrier protein (R04726, EC 2.3.1.179, 2.3.1.85). Catalysed by fatty acid synthase, animal type: FASN3, 106716463, 106718579, FASN1; 3-oxoacyl-[acyl-carrier-protein] synthase II: 106720376.
Step 22: 3-Oxotetradecanoyl-[acp] => (3R)-3-Hydroxytetradecanoyl-[acyl-carrier protein]. (3R)-3-Hydroxytetradecanoyl-[acyl-carrier protein] + NADP+ <=> 3-Oxotetradecanoyl-[acp] + NADPH + H+ (R04566, EC 2.3.1.85). Catalysed by fatty acid synthase, animal type: FASN3, 106716463, 106718579, FASN1.
Step 23: (3R)-3-Hydroxytetradecanoyl-[acyl-carrier protein] => trans-Tetradec-2-enoyl-[acp]. (3R)-3-Hydroxytetradecanoyl-[acyl-carrier protein] <=> trans-Tetradec-2-enoyl-[acp] + H2O (R04568, EC 2.3.1.85). Catalysed by fatty acid synthase, animal type: FASN3, 106716463, 106718579, FASN1.
Step 24: trans-Tetradec-2-enoyl-[acp] => Tetradecanoyl-[acp]. Tetradecanoyl-[acp] + NADP+ <=> trans-Tetradec-2-enoyl-[acp] + NADPH + H+ (R04967, EC 2.3.1.85, 1.3.1.-). Catalysed by fatty acid synthase, animal type: FASN3, 106716463, 106718579, FASN1; mitochondrial enoyl-[acyl-carrier protein] reductase / trans-2-enoyl-CoA reductase: 106712097, 106712126.
Step 25: Tetradecanoyl-[acp] + Malonyl-[acyl-carrier protein] => 3-Oxohexadecanoyl-[acp]. Tetradecanoyl-[acp] + Malonyl-[acyl-carrier protein] <=> 3-Oxohexadecanoyl-[acp] + CO2 + Acyl-carrier protein (R04968, EC 2.3.1.179, 2.3.1.85). Catalysed by fatty acid synthase, animal type: FASN3, 106716463, 106718579, FASN1; 3-oxoacyl-[acyl-carrier-protein] synthase II: 106720376.
Step 26: 3-Oxohexadecanoyl-[acp] => (3R)-3-Hydroxypalmitoyl-[acyl-carrier protein]. (3R)-3-Hydroxypalmitoyl-[acyl-carrier protein] + NADP+ <=> 3-Oxohexadecanoyl-[acp] + NADPH + H+ (R04543, EC 2.3.1.85). Catalysed by fatty acid synthase, animal type: FASN3, 106716463, 106718579, FASN1.
Step 27: (3R)-3-Hydroxypalmitoyl-[acyl-carrier protein] => trans-Hexadec-2-enoyl-[acp]. (3R)-3-Hydroxypalmitoyl-[acyl-carrier protein] <=> trans-Hexadec-2-enoyl-[acp] + H2O (R04544, EC 2.3.1.85). Catalysed by fatty acid synthase, animal type: FASN3, 106716463, 106718579, FASN1.
Step 28: trans-Hexadec-2-enoyl-[acp] => Hexadecanoyl-[acp]. Hexadecanoyl-[acp] + NADP+ <=> trans-Hexadec-2-enoyl-[acp] + NADPH + H+ (R04970, EC 2.3.1.85, 1.3.1.-). Catalysed by fatty acid synthase, animal type: FASN3, 106716463, 106718579, FASN1; mitochondrial enoyl-[acyl-carrier protein] reductase / trans-2-enoyl-CoA reductase: 106712097, 106712126.

## beta-Oxidation (module M00087, complete in this genome)
Step 1: Palmitoyl-CoA => trans-Hexadec-2-enoyl-CoA. Palmitoyl-CoA + FAD <=> trans-Hexadec-2-enoyl-CoA + FADH2 (R01279, EC 1.3.3.6, 1.3.8.7, 1.3.8.9). Catalysed by acyl-CoA oxidase: 106716854, ACOX1 (106716855), 106716871, 106716922, 106716923, 106720621, Acox3 (106720624); acyl-CoA dehydrogenase: Mcad (106720042); very long chain acyl-CoA dehydrogenase: Acadvl (106710891).
Step 2: trans-Hexadec-2-enoyl-CoA <=> (S)-3-Hydroxyhexadecanoyl-CoA. (S)-3-Hydroxyhexadecanoyl-CoA <=> trans-Hexadec-2-enoyl-CoA + H2O (R04738, EC 4.2.1.17). Catalysed by enoyl-CoA hydratase: Echs1 (106718227); enoyl-CoA hydratase / long-chain 3-hydroxyacyl-CoA dehydrogenase: Mtpalpha (106719824).
Step 3: (S)-3-Hydroxyhexadecanoyl-CoA <=> 3-Oxopalmitoyl-CoA. (S)-3-Hydroxyhexadecanoyl-CoA + NAD+ <=> 3-Oxopalmitoyl-CoA + NADH + H+ (R04737, EC 1.1.1.211, 1.1.1.35). Catalysed by 3-hydroxyacyl-CoA dehydrogenase: 106713161, 3HCD (106713163); enoyl-CoA hydratase / long-chain 3-hydroxyacyl-CoA dehydrogenase: Mtpalpha.
Step 4: 3-Oxopalmitoyl-CoA <=> Tetradecanoyl-CoA + Acetyl-CoA. Tetradecanoyl-CoA + Acetyl-CoA <=> CoA + 3-Oxopalmitoyl-CoA (R03991, EC 2.3.1.16). Catalysed by acetyl-CoA acyltransferase 2: 106716645, 106716779, yip2 (106716780); acetyl-CoA acyltransferase: Mtpbeta (106717388).
Step 5: Tetradecanoyl-CoA => trans-Tetradec-2-enoyl-CoA. Tetradecanoyl-CoA + FAD <=> trans-Tetradec-2-enoyl-CoA + FADH2 (R03990, EC 1.3.3.6, 1.3.8.7, 1.3.8.9). Catalysed by acyl-CoA oxidase: 106716854, ACOX1, 106716871, 106716922, 106716923, 106720621, Acox3; acyl-CoA dehydrogenase: Mcad; very long chain acyl-CoA dehydrogenase: Acadvl.
Step 6: trans-Tetradec-2-enoyl-CoA <=> (S)-3-Hydroxytetradecanoyl-CoA. (S)-3-Hydroxytetradecanoyl-CoA <=> trans-Tetradec-2-enoyl-CoA + H2O (R04740, EC 4.2.1.17). Catalysed by enoyl-CoA hydratase: Echs1; enoyl-CoA hydratase / long-chain 3-hydroxyacyl-CoA dehydrogenase: Mtpalpha.
Step 7: (S)-3-Hydroxytetradecanoyl-CoA <=> 3-Oxotetradecanoyl-CoA. (S)-3-Hydroxytetradecanoyl-CoA + NAD+ <=> 3-Oxotetradecanoyl-CoA + NADH (R04739, EC 1.1.1.211, 1.1.1.35). Catalysed by 3-hydroxyacyl-CoA dehydrogenase: 106713161, 3HCD; enoyl-CoA hydratase / long-chain 3-hydroxyacyl-CoA dehydrogenase: Mtpalpha.
Step 8: 3-Oxotetradecanoyl-CoA <=> Lauroyl-CoA + Acetyl-CoA. Lauroyl-CoA + Acetyl-CoA <=> CoA + 3-Oxotetradecanoyl-CoA (R03858, EC 2.3.1.16). Catalysed by acetyl-CoA acyltransferase 2: 106716645, 106716779, yip2; acetyl-CoA acyltransferase: Mtpbeta.
Step 9: Lauroyl-CoA => 2-trans-Dodecenoyl-CoA. Lauroyl-CoA + FAD <=> 2-trans-Dodecenoyl-CoA + FADH2 (R03857, EC 1.3.3.6, 1.3.8.7). Catalysed by acyl-CoA oxidase: 106716854, ACOX1, 106716871, 106716922, 106716923, 106720621, Acox3; acyl-CoA dehydrogenase: Mcad.
Step 10: 2-trans-Dodecenoyl-CoA <=> (S)-3-Hydroxydodecanoyl-CoA. (S)-3-Hydroxydodecanoyl-CoA <=> 2-trans-Dodecenoyl-CoA + H2O (R04170, EC 4.2.1.17). Catalysed by enoyl-CoA hydratase: Echs1; enoyl-CoA hydratase / long-chain 3-hydroxyacyl-CoA dehydrogenase: Mtpalpha.
Step 11: (S)-3-Hydroxydodecanoyl-CoA <=> 3-Oxododecanoyl-CoA. (S)-3-Hydroxydodecanoyl-CoA + NAD+ <=> 3-Oxododecanoyl-CoA + NADH + H+ (R04741, EC 1.1.1.211, 1.1.1.35). Catalysed by 3-hydroxyacyl-CoA dehydrogenase: 106713161, 3HCD; enoyl-CoA hydratase / long-chain 3-hydroxyacyl-CoA dehydrogenase: Mtpalpha.
Step 12: 3-Oxododecanoyl-CoA <=> Decanoyl-CoA + Acetyl-CoA. Decanoyl-CoA + Acetyl-CoA <=> CoA + 3-Oxododecanoyl-CoA (R04742, EC 2.3.1.16). Catalysed by acetyl-CoA acyltransferase 2: 106716645, 106716779, yip2; acetyl-CoA acyltransferase: Mtpbeta.
Step 13: Decanoyl-CoA => trans-Dec-2-enoyl-CoA. Decanoyl-CoA + FAD <=> trans-Dec-2-enoyl-CoA + FADH2 (R04754, EC 1.3.3.6, 1.3.8.7). Catalysed by acyl-CoA oxidase: 106716854, ACOX1, 106716871, 106716922, 106716923, 106720621, Acox3; acyl-CoA dehydrogenase: Mcad.
Step 14: trans-Dec-2-enoyl-CoA <=> (S)-Hydroxydecanoyl-CoA. (S)-Hydroxydecanoyl-CoA <=> trans-Dec-2-enoyl-CoA + H2O (R04744, EC 4.2.1.17). Catalysed by enoyl-CoA hydratase: Echs1; enoyl-CoA hydratase / long-chain 3-hydroxyacyl-CoA dehydrogenase: Mtpalpha.
Step 15: (S)-Hydroxydecanoyl-CoA <=> 3-Oxodecanoyl-CoA. (S)-Hydroxydecanoyl-CoA + NAD+ <=> 3-Oxodecanoyl-CoA + NADH + H+ (R04743, EC 1.1.1.211, 1.1.1.35). Catalysed by 3-hydroxyacyl-CoA dehydrogenase: 106713161, 3HCD; enoyl-CoA hydratase / long-chain 3-hydroxyacyl-CoA dehydrogenase: Mtpalpha.
Step 16: 3-Oxodecanoyl-CoA <=> Octanoyl-CoA + Acetyl-CoA. Octanoyl-CoA + Acetyl-CoA <=> CoA + 3-Oxodecanoyl-CoA (R03778, EC 2.3.1.16). Catalysed by acetyl-CoA acyltransferase 2: 106716645, 106716779, yip2; acetyl-CoA acyltransferase: Mtpbeta.
Step 17: Octanoyl-CoA => trans-Oct-2-enoyl-CoA. Octanoyl-CoA + FAD <=> trans-Oct-2-enoyl-CoA + FADH2 (R03777, EC 1.3.3.6, 1.3.8.7). Catalysed by acyl-CoA oxidase: 106716854, ACOX1, 106716871, 106716922, 106716923, 106720621, Acox3; acyl-CoA dehydrogenase: Mcad.
Step 18: trans-Oct-2-enoyl-CoA <=> (S)-3-Hydroxyoctanoyl-CoA. (S)-3-Hydroxyoctanoyl-CoA <=> trans-Oct-2-enoyl-CoA + H2O (R04746, EC 4.2.1.17). Catalysed by enoyl-CoA hydratase: Echs1; enoyl-CoA hydratase / long-chain 3-hydroxyacyl-CoA dehydrogenase: Mtpalpha.
Step 19: (S)-3-Hydroxyoctanoyl-CoA <=> 3-Oxooctanoyl-CoA. (S)-3-Hydroxyoctanoyl-CoA + NAD+ <=> 3-Oxooctanoyl-CoA + NADH + H+ (R04745, EC 1.1.1.211, 1.1.1.35). Catalysed by 3-hydroxyacyl-CoA dehydrogenase: 106713161, 3HCD; enoyl-CoA hydratase / long-chain 3-hydroxyacyl-CoA dehydrogenase: Mtpalpha.
Step 20: 3-Oxooctanoyl-CoA <=> Hexanoyl-CoA + Acetyl-CoA. Hexanoyl-CoA + Acetyl-CoA <=> CoA + 3-Oxooctanoyl-CoA (R04747, EC 2.3.1.16). Catalysed by acetyl-CoA acyltransferase 2: 106716645, 106716779, yip2; acetyl-CoA acyltransferase: Mtpbeta.
Step 21: Hexanoyl-CoA => trans-Hex-2-enoyl-CoA. Hexanoyl-CoA + FAD <=> trans-Hex-2-enoyl-CoA + FADH2 (R04751, EC 1.3.3.6, 1.3.8.1, 1.3.8.5, 1.3.8.7). Catalysed by acyl-CoA oxidase: 106716854, ACOX1, 106716871, 106716922, 106716923, 106720621, Acox3; butyryl-CoA dehydrogenase: Arc42 (106711086); acyl-CoA dehydrogenase: Mcad; short-chain 2-methylacyl-CoA dehydrogenase: Acade (106716140).
Step 22: trans-Hex-2-enoyl-CoA <=> (S)-Hydroxyhexanoyl-CoA. (S)-Hydroxyhexanoyl-CoA <=> trans-Hex-2-enoyl-CoA + H2O (R04749, EC 4.2.1.17). Catalysed by enoyl-CoA hydratase: Echs1; enoyl-CoA hydratase / long-chain 3-hydroxyacyl-CoA dehydrogenase: Mtpalpha.
Step 23: (S)-Hydroxyhexanoyl-CoA <=> 3-Oxohexanoyl-CoA. (S)-Hydroxyhexanoyl-CoA + NAD+ <=> 3-Oxohexanoyl-CoA + NADH + H+ (R04748, EC 1.1.1.211, 1.1.1.35). Catalysed by 3-hydroxyacyl-CoA dehydrogenase: 106713161, 3HCD; enoyl-CoA hydratase / long-chain 3-hydroxyacyl-CoA dehydrogenase: Mtpalpha.
Step 24: 3-Oxohexanoyl-CoA <=> Butanoyl-CoA + Acetyl-CoA. Acetyl-CoA + Butanoyl-CoA <=> CoA + 3-Oxohexanoyl-CoA (R01177, EC 2.3.1.16, 2.3.1.9). Catalysed by acetyl-CoA C-acetyltransferase: Acat1 (106711419); acetyl-CoA acyltransferase 2: 106716645, 106716779, yip2; acetyl-CoA acyltransferase: Mtpbeta.
Step 25: Butanoyl-CoA <=> Crotonoyl-CoA. Butanoyl-CoA + FAD <=> FADH2 + Crotonoyl-CoA (R01175, EC 1.3.3.6, 1.3.8.1, 1.3.8.7). Catalysed by acyl-CoA oxidase: 106716854, ACOX1, 106716871, 106716922, 106716923, 106720621, Acox3; butyryl-CoA dehydrogenase: Arc42; acyl-CoA dehydrogenase: Mcad; short-chain 2-methylacyl-CoA dehydrogenase: Acade.
Step 26: Crotonoyl-CoA <=> (S)-3-Hydroxybutanoyl-CoA. (S)-3-Hydroxybutanoyl-CoA <=> Crotonoyl-CoA + H2O (R03026, EC 4.2.1.17). Catalysed by enoyl-CoA hydratase: Echs1; enoyl-CoA hydratase / long-chain 3-hydroxyacyl-CoA dehydrogenase: Mtpalpha.
Step 27: (S)-3-Hydroxybutanoyl-CoA <=> Acetoacetyl-CoA. (S)-3-Hydroxybutanoyl-CoA + NAD+ <=> Acetoacetyl-CoA + NADH + H+ (R01975, EC 1.1.1.35). Catalysed by 3-hydroxyacyl-CoA dehydrogenase: 106713161, 3HCD.
Step 28: Acetoacetyl-CoA <=> Acetyl-CoA. 2 Acetyl-CoA <=> CoA + Acetoacetyl-CoA (R00238, EC 2.3.1.16, 2.3.1.9). Catalysed by acetyl-CoA C-acetyltransferase: Acat1; acetyl-CoA acyltransferase 2: 106716645, 106716779, yip2; acetyl-CoA acyltransferase: Mtpbeta.

## Fatty acid elongation in mitochondria (module M00085, complete in this genome)
Step 1: Acyl-CoA + Acetyl-CoA => 3-Oxoacyl-CoA. Acyl-CoA + Acetyl-CoA <=> CoA + 3-Oxoacyl-CoA (R00391, EC 2.3.1.16). Catalysed by acetyl-CoA acyltransferase 2: 106716645, 106716779, yip2; acetyl-CoA acyltransferase: Mtpbeta.
Step 2: 3-Oxoacyl-CoA => (3S)-3-Hydroxyacyl-CoA. (3S)-3-Hydroxyacyl-CoA + NAD+ <=> 3-Oxoacyl-CoA + NADH + H+ (R01778, EC 1.1.1.211, 1.1.1.35). Catalysed by 3-hydroxyacyl-CoA dehydrogenase: 106713161, 3HCD; enoyl-CoA hydratase / long-chain 3-hydroxyacyl-CoA dehydrogenase: Mtpalpha.
Step 3: (3S)-3-Hydroxyacyl-CoA => trans-2,3-Dehydroacyl-CoA. (3S)-3-Hydroxyacyl-CoA <=> trans-2,3-Dehydroacyl-CoA + H2O (R02685, EC 4.2.1.17). Catalysed by enoyl-CoA hydratase: Echs1; enoyl-CoA hydratase / long-chain 3-hydroxyacyl-CoA dehydrogenase: Mtpalpha.
Step 4: trans-2,3-Dehydroacyl-CoA => Acyl-CoA. Acyl-CoA + NADP+ <=> trans-2,3-Dehydroacyl-CoA + NADPH + H+ (R07162, EC 1.3.1.38). Catalysed by mitochondrial enoyl-[acyl-carrier protein] reductase / trans-2-enoyl-CoA reductase: 106712097, 106712126.
Step 5: From the substrate of step 1: Butanoyl-CoA + Acetyl-CoA <=> 3-Oxohexanoyl-CoA. Reaction R01177 (Acat1, 106716645, 106716779, yip2, Mtpbeta), as in step 24 of module M00087.
Step 6: 3-Oxohexanoyl-CoA <=> (S)-Hydroxyhexanoyl-CoA. Reaction R04748 (106713161, 3HCD, Mtpalpha), as in step 23 of module M00087.
Step 7: (S)-Hydroxyhexanoyl-CoA <=> trans-Hex-2-enoyl-CoA. Reaction R04749 (Echs1, Mtpalpha), as in step 22 of module M00087.
Step 8: trans-Hex-2-enoyl-CoA => Hexanoyl-CoA. trans-Hex-2-enoyl-CoA + NADPH + H+ <=> Hexanoyl-CoA + NADP+ (R06985, EC 1.3.1.38). Catalysed by mitochondrial enoyl-[acyl-carrier protein] reductase / trans-2-enoyl-CoA reductase: 106712097, 106712126.
Step 9: Hexanoyl-CoA + Acetyl-CoA <=> 3-Oxooctanoyl-CoA. Reaction R04747 (106716645, 106716779, yip2, Mtpbeta), as in step 20 of module M00087.
Step 10: 3-Oxooctanoyl-CoA <=> (S)-3-Hydroxyoctanoyl-CoA. Reaction R04745 (106713161, 3HCD, Mtpalpha), as in step 19 of module M00087.
Step 11: (S)-3-Hydroxyoctanoyl-CoA <=> trans-Oct-2-enoyl-CoA. Reaction R04746 (Echs1, Mtpalpha), as in step 18 of module M00087.
Step 12: trans-Oct-2-enoyl-CoA => Octanoyl-CoA. Octanoyl-CoA + NADP+ <=> trans-Oct-2-enoyl-CoA + NADPH + H+ (R03776, EC 1.3.1.38). Catalysed by mitochondrial enoyl-[acyl-carrier protein] reductase / trans-2-enoyl-CoA reductase: 106712097, 106712126.
Step 13: Octanoyl-CoA + Acetyl-CoA <=> 3-Oxodecanoyl-CoA. Reaction R03778 (106716645, 106716779, yip2, Mtpbeta), as in step 16 of module M00087.
Step 14: 3-Oxodecanoyl-CoA <=> (S)-Hydroxydecanoyl-CoA. Reaction R04743 (106713161, 3HCD, Mtpalpha), as in step 15 of module M00087.
Step 15: (S)-Hydroxydecanoyl-CoA <=> trans-Dec-2-enoyl-CoA. Reaction R04744 (Echs1, Mtpalpha), as in step 14 of module M00087.
Step 16: trans-Dec-2-enoyl-CoA => Decanoyl-CoA. Decanoyl-CoA + NADP+ <=> trans-Dec-2-enoyl-CoA + NADPH + H+ (R04753, EC 1.3.1.38). Catalysed by mitochondrial enoyl-[acyl-carrier protein] reductase / trans-2-enoyl-CoA reductase: 106712097, 106712126.
Step 17: Decanoyl-CoA + Acetyl-CoA <=> 3-Oxododecanoyl-CoA. Reaction R04742 (106716645, 106716779, yip2, Mtpbeta), as in step 12 of module M00087.
Step 18: 3-Oxododecanoyl-CoA <=> (S)-3-Hydroxydodecanoyl-CoA. Reaction R04741 (106713161, 3HCD, Mtpalpha), as in step 11 of module M00087.
Step 19: (S)-3-Hydroxydodecanoyl-CoA <=> 2-trans-Dodecenoyl-CoA. Reaction R04170 (Echs1, Mtpalpha), as in step 10 of module M00087.
Step 20: 2-trans-Dodecenoyl-CoA => Lauroyl-CoA. Lauroyl-CoA + NADP+ <=> 2-trans-Dodecenoyl-CoA + NADPH + H+ (R03856, EC 1.3.1.38). Catalysed by mitochondrial enoyl-[acyl-carrier protein] reductase / trans-2-enoyl-CoA reductase: 106712097, 106712126.
Step 21: Lauroyl-CoA + Acetyl-CoA <=> 3-Oxotetradecanoyl-CoA. Reaction R03858 (106716645, 106716779, yip2, Mtpbeta), as in step 8 of module M00087.
Step 22: 3-Oxotetradecanoyl-CoA <=> (S)-3-Hydroxytetradecanoyl-CoA. Reaction R04739 (106713161, 3HCD, Mtpalpha), as in step 7 of module M00087.
Step 23: (S)-3-Hydroxytetradecanoyl-CoA <=> trans-Tetradec-2-enoyl-CoA. Reaction R04740 (Echs1, Mtpalpha), as in step 6 of module M00087.
Step 24: trans-Tetradec-2-enoyl-CoA => Tetradecanoyl-CoA. Tetradecanoyl-CoA + NADP+ <=> trans-Tetradec-2-enoyl-CoA + NADPH + H+ (R03989, EC 1.3.1.38). Catalysed by mitochondrial enoyl-[acyl-carrier protein] reductase / trans-2-enoyl-CoA reductase: 106712097, 106712126.
Step 25: Tetradecanoyl-CoA + Acetyl-CoA <=> 3-Oxopalmitoyl-CoA. Reaction R03991 (106716645, 106716779, yip2, Mtpbeta), as in step 4 of module M00087.
Step 26: 3-Oxopalmitoyl-CoA <=> (S)-3-Hydroxyhexadecanoyl-CoA. Reaction R04737 (106713161, 3HCD, Mtpalpha), as in step 3 of module M00087.
Step 27: (S)-3-Hydroxyhexadecanoyl-CoA <=> trans-Hexadec-2-enoyl-CoA. Reaction R04738 (Echs1, Mtpalpha), as in step 2 of module M00087.
Step 28: trans-Hexadec-2-enoyl-CoA => Palmitoyl-CoA. Palmitoyl-CoA + NADP+ <=> trans-Hexadec-2-enoyl-CoA + NADPH + H+ (R01278, EC 1.3.1.38). Catalysed by mitochondrial enoyl-[acyl-carrier protein] reductase / trans-2-enoyl-CoA reductase: 106712097, 106712126.

## beta-Oxidation, peroxisome, VLCFA (module M00861, complete in this genome)
Step 1: (6Z,9Z,12Z,15Z,18Z,21Z)-Tetracosahexaenoyl-CoA => (2E,6Z,9Z,12Z,15Z,18Z,21Z)-Tetracosaheptaenoyl-CoA. (6Z,9Z,12Z,15Z,18Z,21Z)-Tetracosahexaenoyl-CoA + Oxygen <=> (2E,6Z,9Z,12Z,15Z,18Z,21Z)-Tetracosaheptaenoyl-CoA + Hydrogen peroxide (R07934, EC 1.3.3.6). Catalysed by acyl-CoA oxidase: 106716854, ACOX1, 106716871, 106716922, 106716923, 106720621, Acox3.
Step 2: (2E,6Z,9Z,12Z,15Z,18Z,21Z)-Tetracosaheptaenoyl-CoA => (3R,6Z,9Z,12Z,15Z,18Z,21Z)-3-Hydroxytetracosahexaenoyl-CoA. (3R,6Z,9Z,12Z,15Z,18Z,21Z)-3-Hydroxytetracosahexaenoyl-CoA <=> (2E,6Z,9Z,12Z,15Z,18Z,21Z)-Tetracosaheptaenoyl-CoA + H2O (R07935, EC 4.2.1.119). Catalysed by (3R)-3-hydroxyacyl-CoA dehydrogenase / 3a,7a,12a-trihydroxy-5b-cholest-24-enoyl-CoA hydratase / enoyl-CoA hydratase 2: 106711197.
Step 3: (3R,6Z,9Z,12Z,15Z,18Z,21Z)-3-Hydroxytetracosahexaenoyl-CoA => (6Z,9Z,12Z,15Z,18Z,21Z)-3-Oxotetracosahexaenoyl-CoA. (3R,6Z,9Z,12Z,15Z,18Z,21Z)-3-Hydroxytetracosahexaenoyl-CoA + NAD+ <=> (6Z,9Z,12Z,15Z,18Z,21Z)-3-Oxotetracosahexaenoyl-CoA + NADH + H+ (R07936, EC 1.1.1.-). Catalysed by (3R)-3-hydroxyacyl-CoA dehydrogenase / 3a,7a,12a-trihydroxy-5b-cholest-24-enoyl-CoA hydratase / enoyl-CoA hydratase 2: 106711197.
Step 4: (6Z,9Z,12Z,15Z,18Z,21Z)-3-Oxotetracosahexaenoyl-CoA => (4Z,7Z,10Z,13Z,16Z,19Z)-Docosahexaenoyl-CoA. (4Z,7Z,10Z,13Z,16Z,19Z)-Docosahexaenoyl-CoA + Acetyl-CoA <=> CoA + (6Z,9Z,12Z,15Z,18Z,21Z)-3-Oxotetracosahexaenoyl-CoA (R07937, EC 2.3.1.176). Catalysed by sterol carrier protein 2: 106713393, ScpX (106718420), 106718551.
Step 5: New starting compound: (6Z,9Z,12Z,15Z,18Z)-Tetracosapentaenoyl-CoA => (2E,6Z,9Z,12Z,15Z,18Z)-Tetracosahexaenoyl-CoA. (6Z,9Z,12Z,15Z,18Z)-Tetracosapentaenoyl-CoA + Oxygen <=> (2E,6Z,9Z,12Z,15Z,18Z)-Tetracosahexaenoyl-CoA + Hydrogen peroxide (R07950, EC 1.3.3.6). Catalysed by acyl-CoA oxidase: 106716854, ACOX1, 106716871, 106716922, 106716923, 106720621, Acox3.
Step 6: (2E,6Z,9Z,12Z,15Z,18Z)-Tetracosahexaenoyl-CoA => (3R,6Z,9Z,12Z,15Z,18Z)-3-Hydroxytetracosapentaenoyl-CoA. (3R,6Z,9Z,12Z,15Z,18Z)-3-Hydroxytetracosapentaenoyl-CoA <=> (2E,6Z,9Z,12Z,15Z,18Z)-Tetracosahexaenoyl-CoA + H2O (R07951, EC 4.2.1.119). Catalysed by (3R)-3-hydroxyacyl-CoA dehydrogenase / 3a,7a,12a-trihydroxy-5b-cholest-24-enoyl-CoA hydratase / enoyl-CoA hydratase 2: 106711197.
Step 7: (3R,6Z,9Z,12Z,15Z,18Z)-3-Hydroxytetracosapentaenoyl-CoA => (6Z,9Z,12Z,15Z,18Z)-3-Oxotetracosapentaenoyl-CoA. (3R,6Z,9Z,12Z,15Z,18Z)-3-Hydroxytetracosapentaenoyl-CoA + NAD+ <=> (6Z,9Z,12Z,15Z,18Z)-3-Oxotetracosapentaenoyl-CoA + NADH + H+ (R07952, EC 1.1.1.-). Catalysed by (3R)-3-hydroxyacyl-CoA dehydrogenase / 3a,7a,12a-trihydroxy-5b-cholest-24-enoyl-CoA hydratase / enoyl-CoA hydratase 2: 106711197.
Step 8: (6Z,9Z,12Z,15Z,18Z)-3-Oxotetracosapentaenoyl-CoA => (4Z,7Z,10Z,13Z,16Z)-Docosapentaenoyl-CoA. (4Z,7Z,10Z,13Z,16Z)-Docosapentaenoyl-CoA + Acetyl-CoA <=> CoA + (6Z,9Z,12Z,15Z,18Z)-3-Oxotetracosapentaenoyl-CoA (R07953, EC 2.3.1.176). Catalysed by sterol carrier protein 2: 106713393, ScpX, 106718551.

## Fatty acid biosynthesis, initiation (module M00082, partly present)
Step 1: Acetyl-CoA => Malonyl-CoA. Reaction R00742. No gene is listed for this step.
Step 2: Malonyl-CoA => Malonyl-[acyl-carrier protein]. Malonyl-CoA + Acyl-carrier protein <=> CoA + Malonyl-[acyl-carrier protein] (R01626, EC 2.3.1.39, 2.3.1.85). Catalysed by [acyl-carrier-protein] S-malonyltransferase: beg (106710905); fatty acid synthase, animal type: FASN3, 106716463, 106718579, FASN1.
Step 3: From the substrate of step 1: Acetyl-CoA => Acetyl-[acyl-carrier protein]. Acetyl-CoA + Acyl-carrier protein <=> CoA + Acetyl-[acyl-carrier protein] (R01624, EC 2.3.1.85). Catalysed by fatty acid synthase, animal type: FASN3, 106716463, 106718579, FASN1.
Step 4: Acetyl-[acyl-carrier protein] + Malonyl-[acyl-carrier protein] => Acetoacetyl-[acp]. Reaction R04355 (FASN3, 106716463, 106718579, FASN1, 106720376), as in step 1 of module M00083.

## Further reactions
  Hexadecanoic acid => Palmitoyl-CoA. ATP + Hexadecanoic acid + CoA <=> AMP + Palmitoyl-CoA + Diphosphate (R01280, EC 6.2.1.3). Catalysed by long-chain-fatty-acid---CoA ligase: 106712177, Acsl (106719276); long-chain-fatty-acid---CoA ligase: 106718785.
  Hexadecanoyl-[acp] => Hexadecanoic acid. Hexadecanoyl-[acp] + H2O <=> Acyl-carrier protein + Hexadecanoic acid (R01706, EC 2.3.1.85). Catalysed by fatty acid synthase, animal type: FASN3, 106716463, 106718579, FASN1.
  Hexadecanoyl-[acp] => 3-Oxostearoyl-[acp]. Hexadecanoyl-[acp] + Malonyl-[acyl-carrier protein] <=> 3-Oxostearoyl-[acp] + Acyl-carrier protein + CO2 (R07762, EC 2.3.1.179, 2.3.1.199). Catalysed by 3-oxoacyl-[acyl-carrier-protein] synthase II: 106720376; elongation of very long chain fatty acids protein 6: Baldspot (106710983).
  Palmitoyl-CoA => Hexadecanoic acid. Palmitoyl-CoA + H2O <=> CoA + Hexadecanoic acid (R01274, EC 3.1.2.22). Catalysed by palmitoyl-protein thioesterase: Ppt2 (106714176), 106719149.
  Palmitoyl-CoA => 3-Oxostearoyl-CoA. Malonyl-CoA + Palmitoyl-CoA <=> 3-Oxostearoyl-CoA + CoA + CO2 (R07758, EC 2.3.1.199). Catalysed by elongation of very long chain fatty acids protein 6: Baldspot.
  3-Oxostearoyl-CoA => 3-Hydroxyoctadecanoyl-CoA. 3-Oxostearoyl-CoA + NADPH + H+ <=> 3-Hydroxyoctadecanoyl-CoA + NADP+ (R07759, EC 1.1.1.330). Catalysed by 17beta-estradiol 17-dehydrogenase / very-long-chain 3-oxoacyl-CoA reductase: spidey (106714614).
  3-Hydroxyoctadecanoyl-CoA => (2E)-Octadecenoyl-CoA. 3-Hydroxyoctadecanoyl-CoA <=> (2E)-Octadecenoyl-CoA + H2O (R07760, EC 4.2.1.134). Catalysed by very-long-chain (3R)-3-hydroxyacyl-CoA dehydratase: Hacd2 (106710023), Hacd1 (106712344).
  (2E)-Octadecenoyl-CoA => Stearoyl-CoA. (2E)-Octadecenoyl-CoA + NADPH + H+ <=> Stearoyl-CoA + NADP+ (R07761, EC 1.3.1.93). Catalysed by very-long-chain enoyl-CoA reductase: Sc2 (106718707).
  Links Stearoyl-CoA and Oleoyl-CoA. Stearoyl-CoA + 2 Ferrocytochrome b5 + Oxygen + 2 H+ <=> Oleoyl-CoA + 2 Ferricytochrome b5 + 2 H2O (R02222, EC 1.14.19.1). Catalysed by stearoyl-CoA desaturase (Delta-9 desaturase): 106709407, 106709415, 106709416, 106709647, 106709648, 106709658, 106710005, 106710010, 106711500, Desat3 (106714119), 106714121, BmorPDSN (106714122), 106714125, 106714128, DESAT4 (106714959), 106717815.
  L-Palmitoylcarnitine => Palmitoyl-CoA. Palmitoyl-CoA + L-Carnitine <=> CoA + L-Palmitoylcarnitine (R01923, EC 2.3.1.21). Catalysed by carnitine O-palmitoyltransferase 1, liver isoform: whd (106720032); carnitine O-palmitoyltransferase 2: CPT2 (106714807).
  Malonate => Malonyl-CoA. ATP + Malonate + CoA <=> AMP + Diphosphate + Malonyl-CoA (R12300, EC 6.2.1.76, 6.2.1.-). Catalysed by malonyl-CoA/methylmalonyl-CoA synthetase: 106718666.

## Other genes on the map
  106709809: LOW QUALITY PROTEIN: elongation of very long chain fatty acids protein AAEL008004-like [K10249; EC 2.3.1.199]
  106709861: elongation of very long chain fatty acids protein 7-like [K10249; EC 2.3.1.199]
  106709916: elongation of very long chain fatty acids protein 4-like [K10249; EC 2.3.1.199]
  106709917: elongation of very long chain fatty acids protein 7-like [K10249; EC 2.3.1.199]
  106709918: elongation of very long chain fatty acids protein 4-like [K10249; EC 2.3.1.199]
  106709946: elongation of very long chain fatty acids protein AAEL008004-like [K10249; EC 2.3.1.199]
  106720222: elongation of very long chain fatty acids protein 4-like [K10249; EC 2.3.1.199]
  106721572: elongation of very long chain fatty acids protein 4-like [K10249; EC 2.3.1.199]
  106709857: elongation of very long chain fatty acids protein AAEL008004-like isoform X1 [K10250; EC 2.3.1.199]
  106709860: elongation of very long chain fatty acids protein 7-like [K10250; EC 2.3.1.199]
  sit (106709915): elongation of very long chain fatty acids protein 7-like [K10250; EC 2.3.1.199]
  106716754: elongation of very long chain fatty acids protein AAEL008004 isoform X1 [K10250; EC 2.3.1.199]
  Elovl7 (106716773): elongation of very long chain fatty acids protein AAEL008004-like [K10250; EC 2.3.1.199]
  106716791: elongation of very long chain fatty acids protein AAEL008004-like [K10250; EC 2.3.1.199]
  106719635: estradiol 17-beta-dehydrogenase 8-like [K13370; EC 1.1.1.62, 1.1.1.239]
  106719636: estradiol 17-beta-dehydrogenase 8-like [K13370; EC 1.1.1.62, 1.1.1.239]

## Modules complete in this genome
  beta-Oxidation, acyl-CoA synthesis (M00086)
  Fatty acid elongation in endoplasmic reticulum (M00415)
  Fatty acid biosynthesis, elongation (M00083)
  Fatty acid elongation in mitochondria (M00085)
  beta-Oxidation (M00087)
  beta-Oxidation, peroxisome, VLCFA (M00861)
